One subsystem of Citrobacter_portucalensis_Metacyc (JunGeng/Microbiota-D3), a genome-scale metabolic model of Citrobacter portucalensis: 3 reactions and 3 genes.

reaction | equation | compartment | EC | gene rule | PMID
enoyl-CoA hydratase | (2E,5Z)-tetradecenoyl-CoA + H2O => (S)-3-hydroxy-(5Z)-tetradecenoyl-CoA | system | 4.2.1.17 | WP_079934587.1 or WP_079935187.1 | -
Delta3-cis-Delta2-trans-enoyl-CoA isomerase;Delta3,Delta2-enoyl-CoA isomerase | (2E,5Z)-tetradecenoyl-CoA <=> (3E,5Z)-tetradeca-3,5-dienoyl-CoA | system | 5.3.3.8 | WP_079935187.1 | -
acyl-CoA thioesterase | (3E,5Z)-tetradeca-3,5-dienoyl-CoA + H2O => coenzyme A + (3E,5Z)-tetradecadienoate + H+ | system | - | fadM [WP_003021636.1] | -

Genes: WP_079934587.1, WP_079935187.1, fadM

Subsystem: oleate beta-oxidation